Streptomycin biosynthesis in Sinorhizobium meliloti (strain BL225C)
Subsystem of Path2Models BMID000000142230, a genome-scale metabolic model of Sinorhizobium meliloti (strain BL225C). It holds 9 reactions and 18 genes.
The model assigns no subsystems; reactions are grouped by the KEGG pathway of their KEGG reaction, so a group may be only a fragment of its pathway. Arrows are two-way because the pipeline did not curate directions.

reaction | equation | compartment | EC | gene rule | PMID
MNXR2720_i: ATP:D-glucose 6-phosphotransferase | H(+) + beta-D-glucose 6-phosphate(2-) + ADP ⇌ ATP + D-glucopyranose | intracellular | 2.7.1.1, 2.7.1.2 | SinmeB_3266 | -
MNXR60386_i: 1D-myo-inositol-3-phosphate lyase (isomerizing) | beta-D-glucose 6-phosphate(2-) ⇌ 1D-myo-inositol 3-phosphate(2-) | intracellular | 5.5.1.4 | SinmeB_4421 | -
MNXR3546_i: 1D-myo-Inositol 3-phosphate phosphohydrolase | H2O + 1D-myo-inositol 3-phosphate(2-) ⇌ myo-inositol + phosphate | intracellular | 3.1.3.25 | SinmeB_0421 or SinmeB_2609 or SinmeB_4312 or SinmeB_4505 or SinmeB_4514 | -
MNXR3109_i: myo-Inositol:NAD+ 2-oxidoreductase | H(+) + NADH(2-) + 2,4,6/3,5-pentahydroxycyclohexanone ⇌ myo-inositol + NAD(+) | intracellular | 1.1.1.18 | SinmeB_3478 or SinmeB_5869 | -
MNXR19172_i: dTDP-6-deoxy-L-talose:NADP+ 4-oxidoreductase | H(+) + dTDP-4-dehydro-6-deoxy-L-mannose(2-) + NADPH ⇌ NADP(+) + dTDP-6-deoxy-beta-L-mannose | intracellular | 1.1.1.133, 1.1.1.134 | SinmeB_3763 | -
MNXR20325_i: dTDP-4-dehydro-6-deoxy-D-glucose 3,5-epimerase | dTDP-4-dehydro-6-deoxy-L-mannose(2-) ⇌ dTDP-4-dehydro-6-deoxy-alpha-D-glucose | intracellular | 5.1.3.13 | SinmeB_3765 or SinmeB_4968 | -
MNXR5009_i: dTDPglucose 4,6-hydro-lyase | H2O + dTDP-4-dehydro-6-deoxy-alpha-D-glucose ⇌ dTDP-alpha-D-glucose | intracellular | 4.2.1.46 | SinmeB_3764 or SinmeB_4222 or SinmeB_4431 | -
MNXR31449_i: dTTP:alpha-D-glucose-1-phosphate thymidylyltransferase | H(+) + diphosphate(3-) + dTDP-alpha-D-glucose ⇌ H(+) + dTTP(3-) + alpha-D-glucose 1-phosphate(2-) | intracellular | 2.7.7.24, 2.7.7.33 | SinmeB_3766 | -
MNXR53829_i: alpha-D-Glucose 1-phosphate 1,6-phosphomutase | beta-D-glucose 6-phosphate(2-) ⇌ alpha-D-glucose 1-phosphate(2-) | intracellular | 5.4.2.2, 5.4.2.5 | SinmeB_2676 or SinmeB_3994 | -

Genes: SinmeB_3266, SinmeB_0421, SinmeB_2609, SinmeB_4312, SinmeB_4505, SinmeB_4514, SinmeB_4421, SinmeB_3763, SinmeB_3765, SinmeB_4968, SinmeB_3764, SinmeB_4222, SinmeB_4431, SinmeB_3766, SinmeB_2676, SinmeB_3994, SinmeB_3478, SinmeB_5869